Thiamine metabolism in Buchnera aphidicola subsp. Schizaphis graminum (strain Sg)
Subsystem of Path2Models BMID000000141333, a genome-scale metabolic model of Buchnera aphidicola subsp. Schizaphis graminum (strain Sg). It holds 4 reactions and 5 genes.
The model assigns no subsystems; reactions are grouped by the KEGG pathway of their KEGG reaction, so a group may be only a fragment of its pathway. Arrows are two-way because the pipeline did not curate directions.

reaction | equation | compartment | EC | gene rule | PMID
L-cysteine:[ThiI] sulfurtransferase | L-cysteine zwitterion + [Enzyme]-cysteine <-> L-alanine zwitterion + [Enzyme]-S-sulfanylcysteine | intracellular | 2.8.1.7 | BUSG_RS03060 | -
1-Deoxy-D-xylulose-5-phosphate pyruvate-lyase (carboxylating) | H(+) + pyruvate + D-glyceraldehyde 3-phosphate <-> CO(2) + 1-deoxy-D-xylulose 5-phosphate(2-) | intracellular | 2.2.1.7 | dxs or MetaCyc_BU464_MONOMER | -
ATP:thiamin-phosphate phosphotransferase | ATP + thiamine(1+) monophosphate(2-) <-> ADP + Thiamine diphosphate | intracellular | 2.7.4.16 | thiL or MetaCyc_BU460_MONOMER | -
Thiamin diphosphate phosphohydrolase | H2O + Thiamine diphosphate <-> H(+) + thiamine(1+) monophosphate(2-) + phosphate | intracellular | 3.6.1.15 | thiL | -

Genes: thiL, MetaCyc_BU460_MONOMER, BUSG_RS03060, dxs, MetaCyc_BU464_MONOMER